One subsystem of Path2Models BMID000000142090, a genome-scale metabolic model of Ralstonia solanacearum (strain Po82): 5 reactions and 5 genes.
The model assigns no subsystems; reactions are grouped by the KEGG pathway of their KEGG reaction, so a group may be only a fragment of its pathway. Arrows are two-way because the pipeline did not curate directions.

1. biphenyl,NADH2:oxygen oxidoreductase (2,3-hydroxylating), EC 1.14.12.18
   H(+) + NADH(2-) + biphenyl + dioxygen <=> (1S,2R)-3-phenylcyclohexa-3,5-diene-1,2-diol + NAD(+)  (intracellular)
   Genes: RSPO_c02125 or RSPO_c02130 or RSPO_c02276

2. biphenyl,NADH:oxygen oxidoreductase (2,3-hydroxylating), EC 1.14.12.18
   H(+) + biphenyl + dioxygen + NADPH <=> (1S,2R)-3-phenylcyclohexa-3,5-diene-1,2-diol + NADP(+)  (intracellular)
   Genes: RSPO_c02125 or RSPO_c02130 or RSPO_c02276

3. R05262, EC 1.14.12.18
   H(+) + dioxygen + NADPH + 4-chlorobiphenyl <=> NADP(+) + (1S,2R)-3-(4-chlorophenyl)cyclohexa-3,5-diene-1,2-diol  (intracellular)
   Genes: RSPO_c02125 or RSPO_c02130 or RSPO_c02276

4. biphenyl,NADH:oxygen oxidoreductase (2,3-hydroxylating), EC 1.14.12.18
   H(+) + NADH(2-) + dioxygen + 4-chlorobiphenyl <=> (1S,2R)-3-(4-chlorophenyl)cyclohexa-3,5-diene-1,2-diol + NAD(+)  (intracellular)
   Genes: RSPO_c02125 or RSPO_c02130 or RSPO_c02276

5. R03966, EC 5.3.2.-, 5.3.2.6
   (3E)-2-oxohex-3-enedioate <=> (3E)-2-oxohex-3-enedioate  (intracellular)
   Genes: RSPO_c02558 or RSPO_m01655

Genes: RSPO_c02558, RSPO_m01655, RSPO_c02125, RSPO_c02130, RSPO_c02276

Subsystem: Dioxin degradation